AGORA 1.03 Corynebacterium durum F0235: Arginine and proline metabolism
Organism: Corynebacterium durum F0235
20 reactions and 21 genes.

- 1-Pyrroline-4-hydroxy-2-carboxylate + H2O + H+ <=> 2,5-Dioxopentanoate + Ammonium in the cytosol. 1-Pyrroline-4-hydroxy-2-carboxylate aminohydrolase (decyclizing), encoded by g.29106.CDS.1682.
- N(2)-acetyl-L-ornithine + Carbamoyl phosphate => N-Acetyl-L-citrulline + phosphate in the cytosol. N-acetylornithine carbamoyltransferase, encoded by 1035195.3.peg.267.
- N(2)-acetyl-L-ornithine + 2-Oxoglutarate <=> 2-acetamido-5-oxopentanoate + L-glutamate(1-) in the cytosol. acetylornithine transaminase (EC 2.6.1.11), encoded by 1035195.3.peg.268.
- ATP + L-glutamate(1-) => ADP + L-Glutamate 5-phosphate in the cytosol. glutamate 5-kinase (EC 2.7.2.11), encoded by 1035195.3.peg.1728.
- L-Glutamate 5-phosphate + H+ + NADPH <=> L-Glutamate 5-semialdehyde + NADP+ + phosphate in the cytosol. Glutamate-5-semialdehyde dehydrogenase, reversible, encoded by 1035195.3.peg.1727.
- N(2)-acetyl-L-ornithine + L-glutamate(1-) <=> N-acetyl-L-glutamate(2-) + Ornithine in the cytosol. ornithine transacetylase (EC 2.3.1.35), encoded by 1035195.3.peg.270.
- N-acetyl-L-glutamate(2-) + ATP => N-acetyl-L-gamma-glutamyl phosphate(3-) + ADP in the cytosol. acetylglutamate kinase (EC 2.7.2.8), encoded by 1035195.3.peg.269.
- Ornithine + Succinate => H2O + N2-Succinyl-L-ornithine in the cytosol. putative succinylornthine synthesis (hypothetical reaction), no gene assigned.
- Carbamoyl phosphate + N2-Succinyl-L-ornithine => phosphate + N-succinyl-L-citrulline in the cytosol. N-succinyl-L-ornithine transcarbamylase, no gene assigned.
- H2O + N-succinyl-L-citrulline => L-citrulline + H+ + Succinate in the cytosol. N-succinyl-L-citrulline desuccinylase (spontaneous), no gene assigned.
- Allophanate + H2O + 3 H+ => 2 CO2 + 2 Ammonium in the cytosol. allophanate hydrolase (EC 3.5.1.54), encoded by g.29106.CDS.584 and unknown gene.
- 2-Oxoglutarate + erythro-4-hydroxy-L-glutamate(1-) => 4-hydroxy-2-oxoglutarate(2-) + L-glutamate(1-) in the cytosol. L-Erythro-4-Hydroxyglutamate:2-Oxoglutarate Aminotransferase (EC 2.6.1.23), encoded by g.29106.CDS.1953.
- gamma-glutamyl-gamma-butyraldehyde + H2O + NADP+ <=> gamma-glutamyl-gamma aminobutyric acid + 2 H+ + NADPH in the cytosol. gamma-glutamyl-gamma aminobutyric acid dehydrogenase (EC 1.2.1.-), encoded by g.29106.CDS.828.
- gamma-glutamyl-gamma-butyraldehyde + H2O + NAD+ <=> gamma-glutamyl-gamma aminobutyric acid + 2 H+ + NADH in the cytosol. Gamma-glutamyl-gamma aminobutyric acid dehydrogenase, NAD, encoded by g.29106.CDS.828.
- 5-Methylthioadenosine + H2O => 5-Methylthio-D-ribose + Adenine in the cytosol. methylthioadenosine nucleosidase (EC 3.2.2.16, 3.2.2.9), encoded by g.29106.CDS.2246 and g.29106.CDS.2246.
- NADP+ + L-proline <=> 1-Pyrroline-5-carboxylate + 2 H+ + NADPH in the cytosol. L-ProlineNADP+ 5-oxidoreductase, encoded by 1035195.3.peg.526.
- NAD+ + L-proline => 1-Pyrroline-5-carboxylate + 2 H+ + NADH in the cytosol. L-ProlineNAD+ 5-Oxidoreductase (EC 1.5.1.2, 1.5.99.8), encoded by g.29106.CDS.903.
- FAD + L-proline => 1-Pyrroline-5-carboxylate + FADH2 + H+ in the cytosol. Proline Dehydrogenase (EC 1.5.-.-, 1.5.99.8), encoded by g.29106.CDS.2151.
- trans-4-hydroxy-L-proline + FAD <=> L-1-Pyrroline-3-hydroxy-5-carboxylate + FADH2 + H+ in the cytosol. Proline dehydrogenase (trans-4-Hydroxy-L-proline), encoded by g.29106.CDS.2151.
- H2O + 2 H+ + Urea => CO2 + 2 Ammonium in the cytosol. urease (EC 3.5.1.5), encoded by (g.29106.CDS.1510 and g.29106.CDS.1523 and g.29106.CDS.1574) or (g.29106.CDS.1114 and g.29106.CDS.964 and g.29106.CDS.1381 and g.29106.CDS.1862).

Genes: g.29106.CDS.1682, 1035195.3.peg.269, 1035195.3.peg.267, 1035195.3.peg.268, g.29106.CDS.584, g.29106.CDS.1953, 1035195.3.peg.1727, g.29106.CDS.828, 1035195.3.peg.1728, g.29106.CDS.2246, 1035195.3.peg.270, 1035195.3.peg.526, g.29106.CDS.903, g.29106.CDS.2151, g.29106.CDS.1510, g.29106.CDS.1523, g.29106.CDS.1574, g.29106.CDS.1114, g.29106.CDS.964, g.29106.CDS.1381, g.29106.CDS.1862